Vitamin A metabolism in Salmonella enterica subsp enterica serovar Agona str 28 O 08
Subsystem of AGORA2 Salmonella enterica subsp enterica serovar Agona str 28 O 08, a genome-scale metabolic model of Salmonella enterica subsp enterica serovar Agona str 28 O 08, version 2.01. It holds 4 reactions and 8 genes.

reaction | equation | compartment | EC | gene rule | PMID
Retinol Dehydrogenase (All-Trans) | NAD+ + All-trans-Retinol <-> H+ + NADH + All-trans-Retinal | cytosol | 1.1.1.1, 1.1.1.105 | SA28_RS25600 or SA28_RS20840 or SA28_RS15010 or WP_000864936.1 or WP_000152567.1 | -
Retinol Isomerase (11-Cis) | All-trans-Retinol <-> 11-cis-retinol | cytosol | 5.2.1.7 | WP_001216339.1 | -
Long-Chain-Alcohol O-Fatty-Acyltransferase | Palmitoyl-CoA (n-C16:0CoA) + 11-cis-retinol <-> 11-Cis-Retinyl-Palmitate + CoA | cytosol | 2.3.1.75, 2.3.1.76, 2.3.1.135 | WP_000086692.1 or SA28_RS17655 | -
Acyl-CoA:retinol O-acyltransferase | Acyl coenzyme A + All-trans-Retinol <-> Retinyl Ester + CoA + H+ | cytosol | - | SA28_RS17655 or WP_000086692.1 | -

Genes: WP_000086692.1, SA28_RS17655, SA28_RS25600, SA28_RS20840, SA28_RS15010, WP_000864936.1, WP_000152567.1, WP_001216339.1